Reactions with no subsystem in Barnesiella intestinihominis YIT 11860 (part 9 of 13)
Subsystem of communityA_742726_3_modelXA_1165092_3_model (LuisSoares/MMinte), a genome-scale metabolic model of Barnesiella intestinihominis YIT 11860. It holds 2149 reactions and 1513 genes.

1383. D Ribulose 5 phosphate 3 epimerase
   D Ribulose5 phosphate ⇌ D Xylulose5 phosphate  (cytosol_0)
   Genes: ((fig|1165092.3.peg.199) or (fig|1165092.3.peg.1506) or RefSeq.1165092.3.ALYD01000001.CDS.227655.228317.rev) or ((fig|1165092.3.peg.1419) or (fig|1165092.3.peg.1273) or RefSeq.1165092.3.ALYD01000012.CDS.88397.89002.fwd)

1384. D xylulose 5 phosphate thiamin diphosphate glycolaldehydetransferase
   TPP + D Xylulose5 phosphate ⇌ Glyceraldehyde3 phosphate + 2 1 2 Dihydroxyethyl TPP  (cytosol_0)
   Genes: RefSeq_._1165092_._3_._ALYD01000027_._CDS_._31971_._33863_._fwd

1385. Sedoheptulose 7 phosphate D glyceraldehyde 3 phosphate glycolaldehyde transferase
   Glyceraldehyde3 phosphate + Sedoheptulose7 phosphate ⇌ ribose 5 phosphate + D Xylulose5 phosphate  (cytosol_0)
   Genes: (fig|1165092.3.peg.2027) or (fig|1165092.3.peg.2028)

1386. ATP D ribose 5 phosphotransferase
   ATP + D Ribose ⇌ ADP + H + ribose 5 phosphate  (cytosol_0)
   Genes: (fig|1165092.3.peg.641) or (fig|1165092.3.peg.67) or (fig|1165092.3.peg.70)

1387. ATP D ribose 5 phosphate diphosphotransferase
   ATP + ribose 5 phosphate ⇌ AMP + H + PRPP  (cytosol_0)
   Genes: RefSeq.1165092.3.ALYD01000004.CDS.148537.149622.rev or RefSeq.1165092.3.ALYD01000166.CDS.386.1091.rev or (fig|1165092.3.peg.3032) or (fig|1165092.3.peg.661)

1388. 1 5 phospho D ribosyl ATP diphosphate phospho alpha D ribosyl transferase
   ATP + PRPP → PPi + H + Phosphoribosyl ATP  (cytosol_0)
   Genes: ((fig|1165092.3.peg.2069) or RefSeq.1165092.3.ALYD01000025.CDS.24693.25349.rev) or (unknown gene and (fig|1165092.3.peg.2070))

1389. Phosphoribosyl ATP pyrophosphohydrolase
   H2O + Phosphoribosyl ATP → PPi + 2 H + Phosphoribosyl AMP  (cytosol_0)
   Genes: ((fig|1165092.3.peg.2064) or (fig|1165092.3.peg.2063)) and ((fig|1165092.3.peg.2064) or (fig|1165092.3.peg.2063) or RefSeq.1165092.3.ALYD01000025.CDS.20616.20996.rev)

1390. 1 5 phospho D ribosyl AMP 1 6 hydrolase
   H2O + Phosphoribosyl AMP ⇌ phosphoribosylformiminoaicar phosphate  (cytosol_0)
   Genes: ((fig|1165092.3.peg.2064) or (fig|1165092.3.peg.2063)) and ((fig|1165092.3.peg.2064) or (fig|1165092.3.peg.2063) or RefSeq.1165092.3.ALYD01000025.CDS.20616.20996.rev)

1391. N 5 Phospho D ribosylformimino 5 amino 1 5 phospho D ribosyl 4 imidazolecarboxamide ketol isomerase
   H + phosphoribosylformiminoaicar phosphate ⇌ phosphoribulosylformimino AICAR phosphate  (cytosol_0)
   Genes: RefSeq.1165092.3.ALYD01000025.CDS.21804.22532.rev or (fig|1165092.3.peg.2066)

1392. R04558
   L Glutamine + phosphoribulosylformimino AICAR phosphate → L Glutamate + 2 H + D erythro imidazol glycerol phosphate + AICAR  (cytosol_0)
   Genes: (fig|1165092.3.peg.2065) and (fig|1165092.3.peg.2067)

1393. D erythro 1 Imidazol 4 ylglycerol 3 phosphate hydro lyase
   D erythro imidazol glycerol phosphate → H2O + imidazole acetol phosphate  (cytosol_0)
   Genes: (fig|1165092.3.peg.2071) or RefSeq.1165092.3.ALYD01000025.CDS.26434.27027.rev

1394. 1 5 Phosphoribosyl 5 amino 4 N succinocarboxamide imidazole AMP lyase
   SAICAR ⇌ H + Fumarate + AICAR  (cytosol_0)
   Genes: ((fig|1165092.3.peg.593) or RefSeq.1165092.3.ALYD01000004.CDS.68575.70011.rev) or ((fig|1165092.3.peg.593) or RefSeq.1165092.3.ALYD01000004.CDS.68575.70011.rev)

1395. R06903
   Fumarate + 2 Methylnaphthalene → Naphthyl 2 methyl succinic acid  (cytosol_0)
   Genes: fig|1165092.3.peg.436

1396. S malate hydro lyase fumarate forming
   L Malate ⇌ H2O + Fumarate  (cytosol_0)
   Genes: fig|1165092.3.peg.515

1397. Succinate acceptor oxidoreductase
   Fumarate + FADH2 → FAD + Succinate + H  (cytosol_0)
   Genes: (fig|1165092.3.peg.1349) or (fig|1165092.3.peg.146) or (fig|1165092.3.peg.472) or (fig|1165092.3.peg.1148) or (fig|1165092.3.peg.2264) or (fig|1165092.3.peg.665) or (fig|1165092.3.peg.1211) or (fig|1165092.3.peg.628) or (fig|1165092.3.peg.1150) or (fig|1165092.3.peg.773) or (fig|1165092.3.peg.963) or (fig|1165092.3.peg.1416)

1398. L Aspartate ammonia lyase
   L Aspartate ⇌ NH3 + Fumarate  (cytosol_0)
   Genes: RefSeq.1165092.3.ALYD01000026.CDS.39207.40712.rev or (fig|1165092.3.peg.2123)

1399. Orotidine 5 phosphate diphosphate phospho alpha D ribosyl transferase
   PRPP + Orotate → PPi + H + Orotidylic acid  (cytosol_0)
   Genes: (RefSeq.1165092.3.ALYD01000015.CDS.70179.70814.rev or RefSeq.1165092.3.ALYD01000016.CDS.32082.32720.rev or (fig|1165092.3.peg.1618)) or (RefSeq.1165092.3.ALYD01000009.CDS.100047.101579.rev or (fig|1165092.3.peg.1157))

1400. orotidine 5 phosphate carboxy lyase UMP forming
   H + Orotidylic acid → CO2 + UMP  (cytosol_0)
   Genes: fig|1165092.3.peg.1619

1401. 5 phosphoribosylamine diphosphate phospho alpha D ribosyltransferase glutamate amidating
   H2O + L Glutamine + PRPP → PPi + L Glutamate + H + 5 Phosphoribosylamine  (cytosol_0)
   Genes: (RefSeq.1165092.3.ALYD01000009.CDS.100047.101579.rev or (fig|1165092.3.peg.1157)) or ((fig|1165092.3.peg.690) or RefSeq.1165092.3.ALYD01000005.CDS.17807.18832.rev)

1402. Nicotinate nucleotide pyrophosphate phosphoribosyltransferase carboxylating
   H + PRPP + Quinolinate → CO2 + PPi + Nicotinate ribonucleotide  (cytosol_0)
   Genes: RefSeq.1165092.3.ALYD01000005.CDS.129464.130048.rev or (fig|1165092.3.peg.769)

1403. Nicotinate D ribonucleotide phosphohydrolase
   H2O + Nicotinate ribonucleotide → Phosphate + Nicotinate D ribonucleoside  (cytosol_0)
   Genes: (fig|1165092.3.peg.703) or (fig|1165092.3.peg.702) or (fig|1165092.3.peg.1471)

1404. ATP nicotinamide nucleotide adenylyltransferase
   ATP + Nicotinate ribonucleotide ⇌ PPi + Deamido NAD  (cytosol_0)
   Genes: (fig|1165092.3.peg.50) or (fig|1165092.3.peg.50)

1405. Deamido NAD L glutamine amido ligase AMP forming
   H2O + ATP + L Glutamine + Deamido NAD → NAD + PPi + AMP + L Glutamate + 2 H  (cytosol_0)
   Genes: fig|1165092.3.peg.261

1406. deamido NAD ammonia ligase AMP forming
   ATP + NH3 + Deamido NAD → NAD + PPi + AMP + 2 H  (cytosol_0)
   Genes: fig|1165092.3.peg.261

1407. N 5 Phospho D ribosylanthranilate pyrophosphate phosphoribosyl transferase
   Anthranilate + PRPP → PPi + H + N 5 phosphoribosyl anthranilate  (cytosol_0)
   Genes: (fig|1165092.3.peg.690) or RefSeq.1165092.3.ALYD01000005.CDS.17807.18832.rev

1408. N 5 Phospho beta D ribosylanthranilate ketol isomerase
   N 5 phosphoribosyl anthranilate ⇌ 1 2 carboxyphenylamino 1 deoxyribulose 5 phosphate  (cytosol_0)
   Genes: RefSeq.1165092.3.ALYD01000005.CDS.17159.17800.rev or (fig|1165092.3.peg.689)

1409. 1 2 Carboxyphenylamino 1 deoxy D ribulose 5 phosphate carboxy lyasecyclizing
   H + 1 2 carboxyphenylamino 1 deoxyribulose 5 phosphate → H2O + CO2 + Indoleglycerol phosphate  (cytosol_0)
   Genes: (fig|1165092.3.peg.692) or RefSeq.1165092.3.ALYD01000005.CDS.20440.21249.rev

1410. L serine hydro lyase adding 1 C indol 3 ylglycerol 3 phosphate L tryptophan and glyceraldehyde 3 phosphate forming
   L Serine + Indoleglycerol phosphate → H2O + L Tryptophan + Glyceraldehyde3 phosphate  (cytosol_0)
   Genes: (fig|1165092.3.peg.687) and (fig|1165092.3.peg.688)

1411. Pyridoxal 5 phosphate synthase
   L Glutamine + Glyceraldehyde3 phosphate + D Ribulose5 phosphate → 3 H2O + Phosphate + Pyridoxal phosphate + L Glutamate + H  (cytosol_0)
   Genes: unknown gene

1412. ATP pyridoxal 5 phosphotransferase
   ATP + Pyridoxal ⇌ ADP + Pyridoxal phosphate + H  (cytosol_0)
   Genes: fig|1165092.3.peg.198

1413. 5 fluorouridine monophosphate diphosphate phospho alpha D ribosyl transferase
   PRPP + 5 FU ⇌ PPi + 5 Fluorouridine monophosphate  (cytosol_0)
   Genes: RefSeq.1165092.3.ALYD01000009.CDS.100047.101579.rev or (fig|1165092.3.peg.1157)

1414. ADP D ribose 5 phosphate adenylyltransferase
   ADP + ribose 5 phosphate ⇌ Phosphate + ADPribose  (cytosol_0)
   Genes: (fig|1165092.3.peg.1501) or (fig|1165092.3.peg.2753)

1415. ADP ribose ribophosphohydrolase
   H2O + ADPribose → AMP + 2 H + ribose 5 phosphate  (cytosol_0)
   Genes: (fig|1165092.3.peg.2242) or RefSeq.1165092.3.ALYD01000027.CDS.27487.28107.rev or RefSeq.1165092.3.ALYD01000119.CDS.1512.1934.fwd or RefSeq.1165092.3.ALYD01000002.CDS.169944.170426.rev or (fig|1165092.3.peg.2139) or RefSeq.1165092.3.ALYD01000025.CDS.19984.20517.rev or RefSeq.1165092.3.ALYD01000029.CDS.34688.35218.fwd or (fig|1165092.3.peg.2009) or RefSeq.1165092.3.ALYD01000132.CDS.1.214.rev

1416. alpha beta Dihydroxyethyl TPP formaldehyde glycolaldehydetransferase
   Formaldehyde + 2 1 2 Dihydroxyethyl TPP ⇌ TPP + Glycerone  (cytosol_0)
   Genes: RefSeq_._1165092_._3_._ALYD01000027_._CDS_._31971_._33863_._fwd

1417. ATP thiamine diphosphotransferase
   ATP + Thiamin ⇌ AMP + TPP + H  (cytosol_0)
   Genes: fig|1165092.3.peg.2402

1418. S 2 Aceto 2 hydroxybutanoate pyruvate lyase carboxylating
   2 Oxobutyrate + 2 Hydroxyethyl ThPP ⇌ TPP + 2 Aceto 2 hydroxybutanoate  (cytosol_0)
   Genes: ((fig|1165092.3.peg.2967) or (fig|1165092.3.peg.562) or (fig|1165092.3.peg.565)) and ((fig|1165092.3.peg.564) or (fig|1165092.3.peg.561))

1419. S 2 Aceto 2 hydroxybutanoate NADP oxidoreductase isomerizing
   2 Aceto 2 hydroxybutanoate ⇌ R 3 Hydroxy 3 methyl 2 oxopentanoate  (cytosol_0)
   Genes: (RefSeq.1165092.3.ALYD01000004.CDS.42662.43681.rev or (fig|1165092.3.peg.567)) or (RefSeq.1165092.3.ALYD01000004.CDS.42662.43681.rev or (fig|1165092.3.peg.567))

1420. 2 3 Dihydroxy 3 methylpentanoate NADP oxidoreductase isomerizing
   NADP + 2 3 Dihydroxy 3 methylvalerate ⇌ NADPH + H + R 3 Hydroxy 3 methyl 2 oxopentanoate  (cytosol_0)
   Genes: (RefSeq.1165092.3.ALYD01000004.CDS.42662.43681.rev or (fig|1165092.3.peg.567)) or (RefSeq.1165092.3.ALYD01000004.CDS.42662.43681.rev or (fig|1165092.3.peg.567))

1421. glycerol NAD 2 oxidoreductase
   NAD + Glycerol ⇌ NADH + H + Glycerone  (cytosol_0)
   Genes: (fig|1165092.3.peg.2113) or (fig|1165092.3.peg.2113)

1422. D erythrose 4 phosphate NAD oxidoreductase
   H2O + NAD + D Erythrose4 phosphate → NADH + 2 H + 4 Phosphoerythronate  (cytosol_0)
   Genes: (fig|1165092.3.peg.1430) or (fig|1165092.3.peg.2784)

1423. beta D fructose 2 6 bisphosphate 2 phosphohydrolase
   H2O + D Fructose 2 6 bisphosphate ⇌ Phosphate + 2 H + D fructose 6 phosphate  (cytosol_0)
   Genes: (fig|1165092.3.peg.703) or (fig|1165092.3.peg.702) or (fig|1165092.3.peg.1471)

1424. Glycerol NAD oxidoreductase
   NAD + Glycerol ⇌ NADH + H + D Glyceraldehyde  (cytosol_0)
   Genes: (fig|1165092.3.peg.1449) or (fig|1165092.3.peg.2373) or (fig|1165092.3.peg.2818) or (fig|1165092.3.peg.1717) or (fig|1165092.3.peg.2440)

1425. sucrose phosphate alpha D glucosyltransferase
   Phosphate + Sucrose ⇌ D Fructose + Glucose 1 phosphate  (cytosol_0)
   Genes: fig|1165092.3.peg.490

1426. ATP alpha D glucose 1 phosphate adenylyltransferase
   ATP + Glucose 1 phosphate ⇌ PPi + ADPglucose  (cytosol_0)
   Genes: ((fig|1165092.3.peg.453) or (fig|1165092.3.peg.452) or RefSeq.1165092.3.ALYD01000003.CDS.83002.84276.rev) and unknown gene

1427. glycogen synthase ADPGlc
   ADPglucose + glycogenn 1 ⇌ ADP + Glycogen  (cytosol_0)
   Genes: fig|1165092.3.peg.2167

1428. 1 4 alpha glucan branching enzyme
   Phosphate + Glycogen ⇌ Glucose 1 phosphate + glycogenn 1  (cytosol_0)
   Genes: fig|1165092.3.peg.1607

1429. dTTP alpha D glucose 1 phosphate thymidylyltransferase
   Glucose 1 phosphate + TTP ⇌ PPi + dTDPglucose  (cytosol_0)
   Genes: fig|1165092.3.peg.1318

1430. dTDPglucose 4 6 hydro lyase
   dTDPglucose → H2O + dTDP 4 oxo 6 deoxy D glucose  (cytosol_0)
   Genes: (fig|1165092.3.peg.1319) or RefSeq.1165092.3.ALYD01000011.CDS.64065.65099.fwd

1431. dTDP 4 dehydro 6 deoxy D glucose 3 5 epimerase
   dTDP 4 oxo 6 deoxy D glucose ⇌ dTDP 4 oxo L rhamnose  (cytosol_0)
   Genes: (fig|1165092.3.peg.1419) or (fig|1165092.3.peg.1273) or RefSeq.1165092.3.ALYD01000012.CDS.88397.89002.fwd

1432. dTDP 6 deoxy L mannose NADP 4 oxidoreductase
   NADP + dTDP rhamnose ⇌ NADPH + H + dTDP 4 oxo L rhamnose  (cytosol_0)
   Genes: (RefSeq.1165092.3.ALYD01000011.CDS.65274.66197.fwd or (fig|1165092.3.peg.1320)) or (RefSeq.1165092.3.ALYD01000011.CDS.65274.66197.fwd or (fig|1165092.3.peg.1320))

1433. CTP alpha D glucose 1 phosphate cytidylyltransferase
   CTP + Glucose 1 phosphate ⇌ PPi + CDP glucose  (cytosol_0)
   Genes: (fig|1165092.3.peg.1790) or RefSeq.1165092.3.ALYD01000019.CDS.22712.23485.rev

1434. Maltodextrin glucosidase maltoheptaose
   H2O + Maltoheptaose ⇌ D Glucose + Maltohexaose  (cytosol_0)
   Genes: fig|1165092.3.peg.1921

1435. melibiose galactohydrolase
   H2O + Melibiose ⇌ D Glucose + Galactose  (cytosol_0)
   Genes: (fig|1165092.3.peg.648) or RefSeq.1165092.3.ALYD01000004.CDS.134379.136571.rev

1436. beta glucosidase methyl alpha D glucoside
   H2O + alpha Methyl D glucoside ⇌ D Glucose + Methanol  (cytosol_0)
   Genes: fig|1165092.3.peg.1009

1437. alpha alpha trehalose glucohydrolase
   H2O + TRHL ⇌ 2 D Glucose  (cytosol_0)
   Genes: fig|1165092.3.peg.810

1438. beta glucosidase
   H2O + beta Methylglucoside ⇌ D Glucose + Methanol  (cytosol_0)
   Genes: fig|1165092.3.peg.1009

1439. D glucose 1 epimerase
   D Glucose ⇌ beta D Glucose  (cytosol_0)
   Genes: (fig|1165092.3.peg.1652) or (fig|1165092.3.peg.1052)

1440. 3 Ketolactose galactohydrolase
   H2O + 3 Ketolactose ⇌ beta D Glucose + 3 Keto beta D galactose  (cytosol_0)
   Genes: fig|1165092.3.peg.708

1441. Amylomaltase maltohexaose
   Maltose + Maltohexaose ⇌ D Glucose + Maltoheptaose  (cytosol_0)
   Genes: fig|1165092.3.peg.531

1442. pheophorbide a hydrolase decarboxylating
   H2O + Pheophorbide a ⇌ CO2 + Methanol + Pyropheophorbide a  (cytosol_0)
   Genes: fig|1165092.3.peg.2019

1443. beta D Galactosyl 1 4 beta D glucosylceramide galactohydrolase
   H2O + LacCer ⇌ Galactose + Glucocerebroside  (cytosol_0)
   Genes: fig|1165092.3.peg.708

1444. Gal beta1 3GalNAc beta1 4Gal beta1 4Glc beta1 1Cer galactohydrolase
   H2O + GA1 ⇌ Galactose + GA2  (cytosol_0)
   Genes: fig|1165092.3.peg.708

1445. ATP D galactose 1 phosphotransferase
   ATP + Galactose ⇌ ADP + H + D Galactose 1 phosphate  (cytosol_0)
   Genes: (fig|1165092.3.peg.1662) or RefSeq.1165092.3.ALYD01000016.CDS.37059.38240.rev

1446. D Galactosyl N acetyl D galactosaminyl N acetylneuraminyl D galactosyl D glucosylceramide galactohydrolase
   H2O + GM1 ⇌ Galactose + GM2  (cytosol_0)
   Genes: fig|1165092.3.peg.708

1447. R04634
   H2O + GM2 ⇌ Neu5Ac + GA2  (cytosol_0)
   Genes: fig|1165092.3.peg.1009

1448. Acylneuraminyl hydrolase
   Neu5Ac + Cerebroside ⇌ H2O + GM4  (cytosol_0)
   Genes: fig|1165092.3.peg.1009

1449. R03491
   Neu5Ac + LacCer ⇌ H2O + GM3  (cytosol_0)
   Genes: fig|1165092.3.peg.1009

1450. CMP N acetylneuraminate alpha N acetylneuraminyl 2 3 beta D galactoside alpha 2 8 N acetylneuraminyltransferase
   CMP N acetylneuraminate + GM3 ⇌ CMP + H + GD3  (cytosol_0)
   Genes: fig|1165092.3.peg.2161

1451. R05117
   H2O + GT1b ⇌ Neu5Ac + GD1b  (cytosol_0)
   Genes: fig|1165092.3.peg.1009

1452. R04650
   Neu5Ac + GM1 ⇌ H2O + GD1a  (cytosol_0)
   Genes: fig|1165092.3.peg.1009

1453. R04661
   CMP N acetylneuraminate + GD1a ⇌ CMP + H + GT1b  (cytosol_0)
   Genes: fig|1165092.3.peg.2161

1454. Acylneuraminyl hydrolase
   Neu5Ac + GT1b ⇌ H2O + GQ1  (cytosol_0)
   Genes: fig|1165092.3.peg.1009

1455. R05113
   CMP N acetylneuraminate + GT1a ⇌ CMP + H + GQ1  (cytosol_0)
   Genes: fig|1165092.3.peg.2161

1456. R04649
   CMP N acetylneuraminate + GM1 ⇌ CMP + H + GD1b  (cytosol_0)
   Genes: fig|1165092.3.peg.2161

1457. R04632
   CMP N acetylneuraminate + GM2 ⇌ CMP + H + GD2  (cytosol_0)
   Genes: fig|1165092.3.peg.2161

1458. R06099
   H2O + LacCer ⇌ beta D Galactose + Glucocerebroside  (cytosol_0)
   Genes: fig|1165092.3.peg.708

1459. maltose glucohydrolase
   H2O + Maltose → 2 D Glucose  (cytosol_0)
   Genes: (fig|1165092.3.peg.1921) or ((fig|1165092.3.peg.1482) or (fig|1165092.3.peg.1481))

1460. Acetyl CoA maltose O acetyltransferase
   Acetyl CoA + Maltose → CoA + Acetyl maltose  (cytosol_0)
   Genes: fig|1165092.3.peg.1055

1461. 3 Phospho D glyceroyl phosphate phosphohydrolase
   H2O + 1 3 Bisphospho D glycerate → Phosphate + H + 3 Phosphoglycerate  (cytosol_0)
   Genes: fig|1165092.3.peg.125

1462. 3 phospho D glycerate 1 2 phosphomutase
   H + 1 3 Bisphospho D glycerate ⇌ DPG  (cytosol_0)
   Genes: (fig|1165092.3.peg.495) or RefSeq.1165092.3.ALYD01000021.CDS.25781.27475.fwd or RefSeq.1165092.3.ALYD01000003.CDS.127197.128879.rev or (fig|1165092.3.peg.1798)

1463. R03298
   ATP + DPG ⇌ ADP + Phosphate + H + cDPG  (cytosol_0)
   Genes: (fig|1165092.3.peg.1112) or RefSeq.1165092.3.ALYD01000009.CDS.43711.44178.rev

1464. L serine hydro lyase adding indole L tryptophan forming
   L Serine + indol → H2O + L Tryptophan  (cytosol_0)
   Genes: (fig|1165092.3.peg.687) and (fig|1165092.3.peg.688)

1465. formaldehyde NAD oxidoreductase mycothiol formylating
   NAD + Formaldehyde + Mycothiol ⇌ NADH + H + S Formylmycothiol  (cytosol_0)
   Genes: (fig|1165092.3.peg.1655) or RefSeq.1165092.3.ALYD01000016.CDS.25801.26883.rev

1466. acetyl CoA 3 methyl 2 oxobutanoate C acetyltransferase thioester hydrolysing carboxymethyl forming
   H2O + Acetyl CoA + 3 Methyl 2 oxobutanoate → CoA + H + 2 Isopropylmalate  (cytosol_0)
   Genes: RefSeq.1165092.3.ALYD01000011.CDS.67878.69629.fwd or (fig|1165092.3.peg.1322)

1467. 2 Isopropylmalate hydro lyase
   2 Isopropylmalate ⇌ H2O + 2 Isopropylmaleate  (cytosol_0)
   Genes: ((fig|1165092.3.peg.248) or (fig|1165092.3.peg.1162) or (fig|1165092.3.peg.250)) or ((fig|1165092.3.peg.1163) or (fig|1165092.3.peg.247) or (fig|1165092.3.peg.249)) or (((fig|1165092.3.peg.1163) or (fig|1165092.3.peg.247) or (fig|1165092.3.peg.249)) and ((fig|1165092.3.peg.248) or (fig|1165092.3.peg.1162) or (fig|1165092.3.peg.250)))

1468. 3 Isopropylmalate hydro lyase
   3 Isopropylmalate ⇌ H2O + 2 Isopropylmaleate  (cytosol_0)
   Genes: ((fig|1165092.3.peg.248) or (fig|1165092.3.peg.1162) or (fig|1165092.3.peg.250)) or ((fig|1165092.3.peg.1163) or (fig|1165092.3.peg.247) or (fig|1165092.3.peg.249)) or (((fig|1165092.3.peg.1163) or (fig|1165092.3.peg.247) or (fig|1165092.3.peg.249)) and ((fig|1165092.3.peg.248) or (fig|1165092.3.peg.1162) or (fig|1165092.3.peg.250)))

1469. 5 10 methylenetetrahydrofolate NADPH dUMP C methyltransferase
   5 10 Methylenetetrahydrofolate + dUMP + FADH2 → FAD + H + Tetrahydrofolate + dTMP  (cytosol_0)
   Genes: unknown gene

1470. Thymidylate 5 phosphohydrolase
   H2O + dTMP → Phosphate + Thymidine  (cytosol_0)
   Genes: (fig|1165092.3.peg.703) or (fig|1165092.3.peg.702) or (fig|1165092.3.peg.1471)

1471. ATP dTMP phosphotransferase
   ATP + H + dTMP → ADP + dTDP  (cytosol_0)
   Genes: unknown gene

1472. NAD kinase dTTP
   NAD + TTP ⇌ NADP + H + dTDP  (cytosol_0)
   Genes: fig|1165092.3.peg.2164

1473. dTTP cytidine 5 phosphotransferase
   TTP + Cytidine ⇌ CMP + H + dTDP  (cytosol_0)
   Genes: fig|1165092.3.peg.2813

1474. 5 Phosphoribosylformylglycinamide L glutamine amido ligase ADP forming
   H2O + ATP + L Glutamine + N Formyl GAR → ADP + Phosphate + L Glutamate + H + 5 Phosphoribosylformylglycinamidine  (cytosol_0)
   Genes: unknown gene and (fig|1165092.3.peg.1151) and (fig|1165092.3.peg.1151)

1475. 2 Formamido N1 5 phosphoribosylacetamidine cyclo ligase ADP forming
   ATP + 5 Phosphoribosylformylglycinamidine ⇌ ADP + Phosphate + H + AIR  (cytosol_0)
   Genes: (fig|1165092.3.peg.1156) or (fig|1165092.3.peg.1156)

1476. Glycochenodeoxycholate amidohydrolase
   H2O + Glycochenodeoxycholate ⇌ Glycine + Chenodiol  (cytosol_0)
   Genes: RefSeq.1165092.3.ALYD01000006.CDS.13488.14798.rev or (fig|1165092.3.peg.985) or (fig|1165092.3.peg.1971) or RefSeq.1165092.3.ALYD01000063.CDS.5242.5735.rev

1477. L threonine acetaldehyde lyase glycine forming
   L Threonine ⇌ Glycine + Acetaldehyde  (cytosol_0)
   Genes: fig|1165092.3.peg.2273

1478. Glycodeoxycholate amidohydrolase
   H2O + Glycodeoxycholate ⇌ Glycine + Deoxycholate  (cytosol_0)
   Genes: RefSeq.1165092.3.ALYD01000006.CDS.13488.14798.rev or (fig|1165092.3.peg.985) or (fig|1165092.3.peg.1971) or RefSeq.1165092.3.ALYD01000063.CDS.5242.5735.rev

1479. Taurodeoxycholate amidohydrolase
   H2O + Taurodeoxycholate ⇌ Taurine + Deoxycholate  (cytosol_0)
   Genes: RefSeq.1165092.3.ALYD01000006.CDS.13488.14798.rev or (fig|1165092.3.peg.985) or (fig|1165092.3.peg.1971) or RefSeq.1165092.3.ALYD01000063.CDS.5242.5735.rev

1480. chenodeoxycholoyltaurine amidohydrolase
   H2O + Taurochenodeoxycholate ⇌ Taurine + Chenodiol  (cytosol_0)
   Genes: RefSeq.1165092.3.ALYD01000006.CDS.13488.14798.rev or (fig|1165092.3.peg.985) or (fig|1165092.3.peg.1971) or RefSeq.1165092.3.ALYD01000063.CDS.5242.5735.rev

1481. 3 Sulfo L alanine carboxy lyase taurine forming
   H + L Cysteate ⇌ CO2 + Taurine  (cytosol_0)
   Genes: (fig|1165092.3.peg.1190) or (fig|1165092.3.peg.683)

1482. Taurocholate amidohydrolase
   H2O + Taurocholate ⇌ Taurine + Cholate  (cytosol_0)
   Genes: RefSeq.1165092.3.ALYD01000006.CDS.13488.14798.rev or (fig|1165092.3.peg.985) or (fig|1165092.3.peg.1971) or RefSeq.1165092.3.ALYD01000063.CDS.5242.5735.rev

1483. cobalt precorrin 5A acylhydrolase
   H2O + Cobalt precorrin 5 ⇌ Acetaldehyde + Cobalt precorrin 5B  (cytosol_0)
   Genes: RefSeq_._1165092_._3_._ALYD01000002_._CDS_._156274_._157404_._rev

1484. ethanol NAD oxidoreductase
   NAD + Ethanol ⇌ NADH + H + Acetaldehyde  (cytosol_0)
   Genes: ((fig|1165092.3.peg.1449) or (fig|1165092.3.peg.2373) or (fig|1165092.3.peg.2818) or (fig|1165092.3.peg.1717) or (fig|1165092.3.peg.2440)) or ((fig|1165092.3.peg.1449) or (fig|1165092.3.peg.2373) or (fig|1165092.3.peg.2818) or (fig|1165092.3.peg.1717) or (fig|1165092.3.peg.2440))

1485. S lactate acetaldehyde lyase formate forming
   L Lactate ⇌ Formate + Acetaldehyde  (cytosol_0)
   Genes: (fig|1165092.3.peg.836) or RefSeq.1165092.3.ALYD01000006.CDS.60171.60809.fwd

1486. 1 5 Phosphoribosyl 5 amino 4 carboxyimidazole L aspartate ligase ADP forming
   ATP + L Aspartate + 5 Phosphoribosyl 4 carboxy 5 aminoimidazole → ADP + Phosphate + H + SAICAR  (cytosol_0)
   Genes: ((fig|1165092.3.peg.2684) or RefSeq.1165092.3.ALYD01000050.CDS.6020.6889.rev) or (fig|1165092.3.peg.1156)

1487. L arogenate 2 oxoglutarate aminotransferase
   Oxaloacetate + Pretyrosine ⇌ L Aspartate + Prephenate  (cytosol_0)
   Genes: fig|1165092.3.peg.743

1488. carbamoyl phosphate L aspartate carbamoyltransferase
   L Aspartate + Carbamoylphosphate → Phosphate + H + N Carbamoyl L aspartate  (cytosol_0)
   Genes: ((fig|1165092.3.peg.1617) or RefSeq.1165092.3.ALYD01000015.CDS.69217.70143.rev) or (fig|1165092.3.peg.1616)

1489. S dihydroorotate amidohydrolase
   H2O + S Dihydroorotate ⇌ H + N Carbamoyl L aspartate  (cytosol_0)
   Genes: fig|1165092.3.peg.1099

1490. L aspartate 1 carboxy lyase beta alanine forming
   L Aspartate + H → CO2 + beta Alanine  (cytosol_0)
   Genes: (fig|1165092.3.peg.1190) or (fig|1165092.3.peg.683)

1491. Pantoate beta alanine ligase AMP forming
   ATP + beta Alanine + Pantoate → PPi + AMP + 2 H + PAN  (cytosol_0)
   Genes: unknown gene

1492. ATP pantothenate 4 phosphotransferase
   ATP + PAN ⇌ ADP + H + 4 phosphopantothenate  (cytosol_0)
   Genes: (fig|1165092.3.peg.1625) or (fig|1165092.3.peg.2143)

1493. Prephenate NAD oxidoreductasedecarboxylating
   NAD + Prephenate → NADH + CO2 + p hydroxyphenylpyruvate  (cytosol_0)
   Genes: (fig|1165092.3.peg.104) or RefSeq.1165092.3.ALYD01000001.CDS.113369.114460.rev

1494. Prephenate NADP oxidoreductasedecarboxylating
   NADP + Prephenate → NADPH + CO2 + p hydroxyphenylpyruvate  (cytosol_0)
   Genes: (fig|1165092.3.peg.104) or RefSeq.1165092.3.ALYD01000001.CDS.113369.114460.rev

1495. prephenate hydro lyase decarboxylating phenylpyruvate forming
   H + Prephenate → H2O + CO2 + Phenylpyruvate  (cytosol_0)
   Genes: RefSeq.1165092.3.ALYD01000011.CDS.92039.93181.fwd or (fig|1165092.3.peg.1344) or RefSeq.1165092.3.ALYD01000005.CDS.56141.57082.rev

1496. propanoyl CoA phosphate propanoyltransferase
   Phosphate + Propionyl CoA ⇌ CoA + Propionyl phosphate  (cytosol_0)
   Genes: (fig|1165092.3.peg.1639) or RefSeq.1165092.3.ALYD01000016.CDS.9608.10603.rev

1497. ATP propanoate phosphotransferase
   ATP + Propionate ⇌ ADP + Propionyl phosphate  (cytosol_0)
   Genes: (fig|1165092.3.peg.1638) or RefSeq.1165092.3.ALYD01000016.CDS.8270.9469.rev

1498. 2 5 Diaminopyrimidine nucleoside triphosphate mutase
   2 5 Diaminopyrimidine nucleoside triphosphate ⇌ 2 5 Diamino 6 5 triphosphoryl 3 4 trihydroxy 2 oxopentyl amino 4 oxopyrimidine  (cytosol_0)
   Genes: fig|1165092.3.peg.2853

1499. 2 Amino 4 hydroxy 6 erythro 1 2 3 trihydroxypropyl dihydropteridine triphosphate hydrolase
   2 5 Diamino 6 5 triphosphoryl 3 4 trihydroxy 2 oxopentyl amino 4 oxopyrimidine → H2O + 7 8 Dihydroneopterin 3 triphosphate  (cytosol_0)
   Genes: fig|1165092.3.peg.2853

1500. 5 amino 6 D ribitylaminouracil butanedionetransferase
   4 1 D Ribitylamino 5 aminouracil + 3 4 dihydroxy 2 butanone4 phosphate ⇌ 2 H2O + Phosphate + H + 6 7 Dimethyl 8 1 D ribityllumazine  (cytosol_0)
   Genes: (fig|1165092.3.peg.1703) or RefSeq.1165092.3.ALYD01000017.CDS.19803.20276.fwd

1501. 6 7 Dimethyl 8 1 D ribityllumazine 6 7 dimethyl 8 1 D ribityllumazine 2 3 butanediyltransferase
   H + 2 6 7 Dimethyl 8 1 D ribityllumazine → Riboflavin + 4 1 D Ribitylamino 5 aminouracil  (cytosol_0)
   Genes: fig|1165092.3.peg.1701

1502. reduced riboflavin NAD oxidoreductase
   NADH + 2 H + Riboflavin ⇌ NAD + Reduced riboflavin  (cytosol_0)
   Genes: fig|1165092.3.peg.2146

1503. ATP riboflavin 5 phosphotransferase
   ATP + Riboflavin → ADP + FMN + H  (cytosol_0)
   Genes: unknown gene

1504. ATP FMN adenylyltransferase
   ATP + FMN → PPi + FAD  (cytosol_0)
   Genes: unknown gene

1505. D arabinose 5 phosphate aldose ketose isomerase
   D Arabinose5 phosphate ⇌ D Ribulose5 phosphate  (cytosol_0)
   Genes: fig|1165092.3.peg.2400

1506. ATP D ribulose 5 phosphotransferase
   ATP + D Ribulose ⇌ ADP + H + D Ribulose5 phosphate  (cytosol_0)
   Genes: (fig|1165092.3.peg.2455) or (fig|1165092.3.peg.2150)

1507. Guanylate kinase
   H + dATP + GMP ⇌ GDP + dADP  (cytosol_0)
   Genes: (fig|1165092.3.peg.583) or RefSeq.1165092.3.ALYD01000041.CDS.2854.3429.fwd or RefSeq.1165092.3.ALYD01000004.CDS.58230.58868.rev or (fig|1165092.3.peg.2557)

1508. dATP cytidine 5 phosphotransferase
   dATP + Cytidine ⇌ CMP + H + dADP  (cytosol_0)
   Genes: fig|1165092.3.peg.2813

1509. ATP dAMP phosphotransferase
   ATP + H + dAMP ⇌ ADP + dADP  (cytosol_0)
   Genes: (fig|1165092.3.peg.3022) or RefSeq.1165092.3.ALYD01000027.CDS.20712.21512.fwd

1510. R05223
   alpha Ribazole + Adenosylcobinamide GDP ⇌ H + GMP + Calomide  (cytosol_0)
   Genes: fig|1165092.3.peg.342

1511. ATP GMP phosphotransferase
   ATP + H + GMP ⇌ ADP + GDP  (cytosol_0)
   Genes: ((fig|1165092.3.peg.583) or RefSeq.1165092.3.ALYD01000041.CDS.2854.3429.fwd or RefSeq.1165092.3.ALYD01000004.CDS.58230.58868.rev or (fig|1165092.3.peg.2557)) or ((fig|1165092.3.peg.583) or RefSeq.1165092.3.ALYD01000041.CDS.2854.3429.fwd or RefSeq.1165092.3.ALYD01000004.CDS.58230.58868.rev or (fig|1165092.3.peg.2557))

1512. Guanine aminohydrolase
   H2O + H + Guanine → NH3 + XAN  (cytosol_0)
   Genes: RefSeq_._1165092_._3_._ALYD01000010_._CDS_._39374_._41866_._rev

1513. IMP 1 2 hydrolase decyclizing
   H2O + IMP ⇌ FAICAR  (cytosol_0)
   Genes: ((fig|1165092.3.peg.1154) or RefSeq.1165092.3.ALYD01000009.CDS.98215.98940.rev) and (fig|1165092.3.peg.1154)

1514. R04594
   H2O + alpha Ribazole 5 phosphate → Phosphate + alpha Ribazole  (cytosol_0)
   Genes: fig|1165092.3.peg.340

1515. ATP cobinamide Cobeta adenosyltransferase
   ATP + H + Cobinamide ⇌ Triphosphate + Adenosyl cobinamide  (cytosol_0)
   Genes: fig|1165092.3.peg.334

1516. ATP cobIyrinic acid a c diamide Cobeta adenosyltransferase
   ATP + H + CobIyrinate diamide ⇌ Triphosphate + Adenosyl cobyrinate diamide  (cytosol_0)
   Genes: fig|1165092.3.peg.334

1517. adenylate kinase Inorganic triphosphate
   AMP + Triphosphate ⇌ ADP + PPi  (cytosol_0)
   Genes: fig|1165092.3.peg.3022

1518. R05221
   ATP + Adenosyl cobinamide ⇌ ADP + H + Adenosyl cobinamide phosphate  (cytosol_0)
   Genes: (fig|1165092.3.peg.344) or (fig|1165092.3.peg.2455)

1519. adenosylcobyric acid R 1 aminopropan 2 yl phosphate ligase
   ATP + R 1 Aminopropan 2 yl phosphate + Adenosylcobyric acid ⇌ ADP + Phosphate + H + Adenosyl cobinamide phosphate  (cytosol_0)
   Genes: fig|1165092.3.peg.339

1520. R05222
   GTP + Adenosyl cobinamide phosphate ⇌ PPi + H + Adenosylcobinamide GDP  (cytosol_0)
   Genes: fig|1165092.3.peg.344

1521. R06558
   GTP + Adenosyl cobinamide ⇌ GDP + H + Adenosyl cobinamide phosphate  (cytosol_0)
   Genes: (fig|1165092.3.peg.344) or (fig|1165092.3.peg.2455)

1522. adenosylcobyric acid R 1 aminopropan 2 ol ligase ADP forming
   ATP + 1 Aminopropan 2 ol + Adenosylcobyric acid ⇌ ADP + Phosphate + H + Adenosyl cobinamide  (cytosol_0)
   Genes: fig|1165092.3.peg.339

1523. Acyl carrier protein 4 pantetheine phosphohydrolase
   H2O + ACP ⇌ 2 H + Phosphopantetheine + apo ACP  (cytosol_0)
   Genes: RefSeq_._1165092_._3_._ALYD01000124_._CDS_._1441_._1823_._fwd

1524. CoA apo acyl carrier protein pantetheinephosphotransferase
   CoA + apo ACP ⇌ Adenosine 3 5 bisphosphate + ACP  (cytosol_0)
   Genes: (fig|1165092.3.peg.588) or (RefSeq.1165092.3.ALYD01000012.CDS.27273.29915.rev or (fig|1165092.3.peg.1372))

1525. Acyl carrier protein acetyltransferase
   CoA + Myristoyl ACP ⇌ Myristoyl CoA + ACP  (cytosol_0)
   Genes: fig|1165092.3.peg.1987

1526. myristoyl 1 acylglycerol 3 phosphate O acyltransferase
   H + Myristoyl CoA + 1 tetradecanoyl sn glycerol 3 phosphate → CoA + 1 2 ditetradecanoyl sn glycerol 3 phosphate  (cytosol_0)
   Genes: RefSeq_._1165092_._3_._ALYD01000011_._CDS_._91240_._92004_._fwd

1527. CDP diacylglycerol synthetase n C14 0
   CTP + 1 2 ditetradecanoyl sn glycerol 3 phosphate ⇌ PPi + H + CDP 1 2 ditetradecanoylglycerol  (cytosol_0)
   Genes: fig|1165092.3.peg.109

1528. Phosphatidylserine syntase n C14 0
   L Serine + CDP 1 2 ditetradecanoylglycerol → CMP + 2 H + phosphatidylserine ditetradecanoyl  (cytosol_0)
   Genes: fig|1165092.3.peg.732

1529. Phosphatidylserine decarboxylase n C14 0
   2 H + phosphatidylserine ditetradecanoyl ⇌ CO2 + phosphatidylethanolamine ditetradecanoyl  (cytosol_0)
   Genes: (fig|1165092.3.peg.733) or RefSeq.1165092.3.ALYD01000005.CDS.85886.86707.fwd

1530. Phosphatidylglycerol synthase n C14 0
   Glycerol 3 phosphate + CDP 1 2 ditetradecanoylglycerol ⇌ CMP + Phosphatidylglycerophosphate ditetradecanoyl  (cytosol_0)
   Genes: RefSeq.1165092.3.ALYD01000004.CDS.56044.56586.rev or (fig|1165092.3.peg.580)

1531. diacylglycerol kinase n C14 0
   ATP + 1 2 Diacyl sn glycerol ditetradecanoyl ⇌ ADP + 1 2 ditetradecanoyl sn glycerol 3 phosphate  (cytosol_0)
   Genes: (fig|1165092.3.peg.1033) or RefSeq.1165092.3.ALYD01000008.CDS.61471.61884.rev

1532. stearyl ACP acyl carrier protein transferase
   CoA + H + Octodecanoyl ACP ⇌ strcoa + ACP  (cytosol_0)
   Genes: fig|1165092.3.peg.1987

1533. stearoyl 1 acylglycerol 3 phosphate O acyltransferase
   H + strcoa + 1 octadecanoyl sn glycerol 3 phosphate → CoA + 1 2 dioctadecanoyl sn glycerol 3 phosphate  (cytosol_0)
   Genes: RefSeq_._1165092_._3_._ALYD01000011_._CDS_._91240_._92004_._fwd

1534. CDP diacylglycerol synthetase n C18 0
   CTP + 1 2 dioctadecanoyl sn glycerol 3 phosphate ⇌ PPi + H + CDP 1 2 dioctadecanoylglycerol  (cytosol_0)
   Genes: fig|1165092.3.peg.109

1535. Phosphatidylserine syntase n C18 0
   L Serine + CDP 1 2 dioctadecanoylglycerol → CMP + 2 H + phosphatidylserine dioctadecanoyl  (cytosol_0)
   Genes: fig|1165092.3.peg.732

1536. Phosphatidylserine decarboxylase n C18 0
   2 H + phosphatidylserine dioctadecanoyl ⇌ CO2 + phosphatidylethanolamine dioctadecanoyl  (cytosol_0)
   Genes: (fig|1165092.3.peg.733) or RefSeq.1165092.3.ALYD01000005.CDS.85886.86707.fwd

1537. Phosphatidylglycerol synthase n C18 0
   Glycerol 3 phosphate + CDP 1 2 dioctadecanoylglycerol ⇌ CMP + Phosphatidylglycerophosphate dioctadecanoyl  (cytosol_0)
   Genes: RefSeq.1165092.3.ALYD01000004.CDS.56044.56586.rev or (fig|1165092.3.peg.580)

1538. phosphatidylglycerol phosphate phosphatase periplasm n C18 0
   H2O + Phosphatidylglycerophosphate dioctadecanoyl → Phosphate + H + Phosphatidylglycerol dioctadecanoyl  (cytosol_0)
   Genes: unknown gene

1539. stearoyl cardiolipin synthase
   2 Phosphatidylglycerol dioctadecanoyl ⇌ Glycerol + Stearoylcardiolipin B subtilis  (cytosol_0)
   Genes: fig|1165092.3.peg.1884

1540. isoheptadecanoyl cardiolipin synthase
   2 Diisoheptadecanoylphosphatidylglycerol ⇌ Glycerol + Isoheptadecanoylcardiolipin B subtilis  (cytosol_0)
   Genes: fig|1165092.3.peg.1884

1541. anteisoheptadecanoyl cardiolipin synthase
   2 Dianteisoheptadecanoylphosphatidylglycerol ⇌ Glycerol + Anteisoheptadecanoylcardiolipin B subtilis  (cytosol_0)
   Genes: fig|1165092.3.peg.1884

1542. myristoyl cardiolipin synthase
   2 Phosphatidylglycerol ditetradecanoyl ⇌ Glycerol + Myristoylcardiolipin B subtilis  (cytosol_0)
   Genes: fig|1165092.3.peg.1884

1543. isohexadecanoyl cardiolipin synthase
   2 Diisohexadecanoylphosphatidylglycerol ⇌ Glycerol + Isohexadecanoylcardiolipin B subtilis  (cytosol_0)
   Genes: fig|1165092.3.peg.1884

1544. isopentadecanoyl cardiolipin synthase
   2 Diisopentadecanoylphosphatidylglycerol ⇌ Glycerol + Isopentadecanoylcardiolipin B subtilis  (cytosol_0)
   Genes: fig|1165092.3.peg.1884

1545. palmitoyl cardiolipin synthase
   2 Phosphatidylglycerol dihexadecanoyl ⇌ Glycerol + Palmitoylcardiolipin B subtilis  (cytosol_0)
   Genes: fig|1165092.3.peg.1884

1546. ATP glycerol 3 phosphotransferase
   ATP + Glycerol ⇌ ADP + H + Glycerol 3 phosphate  (cytosol_0)
   Genes: RefSeq.1165092.3.ALYD01000009.CDS.29046.30545.rev or (fig|1165092.3.peg.1097)

1547. isopentadecanoyl CDPdiacylglycerol sn glycerol 3 phosphate 3 phosphatidyltransferase
   Glycerol 3 phosphate + CDP 1 2 diisopentadecanoylglycerol ⇌ CMP + Diisopentadecanoylphosphatidylglycerophosphate  (cytosol_0)
   Genes: RefSeq.1165092.3.ALYD01000004.CDS.56044.56586.rev or (fig|1165092.3.peg.580)

1548. Lysophospholipase L2 2 acylglycerophosphotidate n C12 0
   H2O + 2 dodecanoyl sn glycerol 3 phosphate ⇌ 2 H + Glycerol 3 phosphate + ddca  (cytosol_0)
   Genes: RefSeq.1165092.3.ALYD01000078.CDS.1054.1809.rev or (fig|1165092.3.peg.2274) or RefSeq.1165092.3.ALYD01000180.CDS.644.907.fwd or (fig|1165092.3.peg.3027) or RefSeq.1165092.3.ALYD01000161.CDS.1.615.fwd or RefSeq.1165092.3.ALYD01000030.CDS.26443.27387.rev

1549. Lysophospholipase L1 2 acylglycerophosphotidate n C12 0 periplasm
   H2O + 1 dodecanoyl sn glycerol 3 phosphate ⇌ H + Glycerol 3 phosphate + ddca  (cytosol_0)
   Genes: RefSeq.1165092.3.ALYD01000078.CDS.1054.1809.rev or (fig|1165092.3.peg.2274) or RefSeq.1165092.3.ALYD01000180.CDS.644.907.fwd or (fig|1165092.3.peg.3027) or RefSeq.1165092.3.ALYD01000161.CDS.1.615.fwd or RefSeq.1165092.3.ALYD01000030.CDS.26443.27387.rev

1550. Lysophospholipase L2 2 acylglycerophosphotidate n C18 1
   H2O + 2 octadec 11 enoyl sn glycerol 3 phosphate ⇌ 2 H + Glycerol 3 phosphate + octadecenoate  (cytosol_0)
   Genes: RefSeq.1165092.3.ALYD01000078.CDS.1054.1809.rev or (fig|1165092.3.peg.2274) or RefSeq.1165092.3.ALYD01000180.CDS.644.907.fwd or (fig|1165092.3.peg.3027) or RefSeq.1165092.3.ALYD01000161.CDS.1.615.fwd or RefSeq.1165092.3.ALYD01000030.CDS.26443.27387.rev

1551. Lysophospholipase L1 2 acylglycerophosphotidate n C18 1 periplasm
   H2O + 1 octadec 11 enoyl sn glycerol 3 phosphate ⇌ 2 H + Glycerol 3 phosphate + octadecenoate  (cytosol_0)
   Genes: RefSeq.1165092.3.ALYD01000078.CDS.1054.1809.rev or (fig|1165092.3.peg.2274) or RefSeq.1165092.3.ALYD01000180.CDS.644.907.fwd or (fig|1165092.3.peg.3027) or RefSeq.1165092.3.ALYD01000161.CDS.1.615.fwd or RefSeq.1165092.3.ALYD01000030.CDS.26443.27387.rev

1552. anteisopentadecanoyl CDPdiacylglycerol sn glycerol 3 phosphate 3 phosphatidyltransferase
   Glycerol 3 phosphate + CDP 1 2 dianteisopentadecanoylglycerol ⇌ CMP + Dianteisopentadecanoylphosphatidylglycerophosphate  (cytosol_0)
   Genes: RefSeq.1165092.3.ALYD01000004.CDS.56044.56586.rev or (fig|1165092.3.peg.580)

1553. Lysophospholipase L1 2 acylglycerophosphotidate n C16 0 periplasm
   H2O + 1 hexadecanoyl sn glycerol 3 phosphate ⇌ 2 H + Glycerol 3 phosphate + Palmitate  (cytosol_0)
   Genes: RefSeq.1165092.3.ALYD01000078.CDS.1054.1809.rev or (fig|1165092.3.peg.2274) or RefSeq.1165092.3.ALYD01000180.CDS.644.907.fwd or (fig|1165092.3.peg.3027) or RefSeq.1165092.3.ALYD01000161.CDS.1.615.fwd or RefSeq.1165092.3.ALYD01000030.CDS.26443.27387.rev